Propanoate metabolism in Prochlorococcus marinus (strain MIT 9313)
Subsystem of Path2Models BMID000000140492, a genome-scale metabolic model of Prochlorococcus marinus (strain MIT 9313). It holds 4 reactions and 6 genes.
The model assigns no subsystems; reactions are grouped by the KEGG pathway of their KEGG reaction, so a group may be only a fragment of its pathway. Arrows are two-way because the pipeline did not curate directions.

1. Acetyl-CoA:carbon-dioxide ligase (ADP-forming) (MNXR358_i), EC 6.4.1.2
   H(+) + malonyl-CoA(5-) + ADP + phosphate ⇌ acetyl-CoA(4-) + ATP + bicarbonate  (intracellular)
   Genes: PMT0032 or PMT0534 or PMT1229 or PMT1588

2. (2S,3R)-3-Hydroxybutane-1,2,3-tricarboxylate hydro-lyase (MNXR3548_i), EC 4.2.1.99
   (2S,3R)-3-hydroxybutane-1,2,3-tricarboxylate ⇌ (Z)-but-2-ene-1,2,3-tricarboxylate + H2O  (intracellular)
   Genes: PMT2249

3. Propionyladenylate:CoA propionyltransferase (MNXR5630_i), EC 6.2.1.1, 6.2.1.17
   H(+) + AMP + propionyl-CoA(4-) ⇌ CoA + propanoyl-AMP(1-)  (intracellular)
   Genes: PMT0389

4. ATP:propanoate adenylyltransferase (MNXR5887_i), EC 2.8.3.1, 6.2.1.1, 6.2.1.17
   H(+) + ATP + propionate ⇌ diphosphate(3-) + propanoyl-AMP(1-)  (intracellular)
   Genes: PMT0389

Genes: PMT0032, PMT0534, PMT1229, PMT1588, PMT2249, PMT0389